One subsystem of ecoli_k12 (kshitijtandon/fisabio-gapseq-workshop), a genome-scale metabolic model of an organism or community that the file does not name: 3 reactions and 10 genes.

reaction | equation | compartment | EC | gene rule | PMID
oxaloacetate carboxy-lyase (pyruvate-forming) | H+ + Oxaloacetate -> CO2 + Pyruvate | cytosol | 1.1.1.38 | NP_416364.1 or NP_415996.2 or NP_416958.1 | -
D-4-Hydroxy-2-oxoglutarate glyoxylate-lyase | (2R)-2-hydroxy-4-oxopentanedioate <-> Pyruvate + Glyoxalate | cytosol | 4.1.2.55, 4.1.2.14 | NP_416364.1 | -
5-carboxymethyl-2-hydroxymuconic-semialdehyde:NAD+ oxidoreductase | H2O + NAD + 5-Carboxymethyl-2-hydroxymuconic semialdehyde <-> 2 H+ + NADH + 5-Carboxymethyl-2-hydroxymuconate | cytosol | 1.2.1.60 | NP_414846.1 or NP_415816.1 or NP_415903.4 or NP_415933.1 or NP_415961.1 or NP_417147.1 or NP_418045.4 | -

Subsystem: protocatechuate degradation I (meta-cleavage pathway)